# Cardiolipin Biosynthesis CL(22:6(4Z,7Z,10Z,13Z,16Z,19Z)/22:5(7Z,10Z,13Z,16Z,19Z)/22:6(4Z,7Z,10Z,13Z,16Z,19Z)/22:6(4Z,7Z,10Z,13Z,16Z,19Z)) (SMP0030231, PW031109)

Organism: Homo sapiens
Category: Metabolic

## Summary
Cardiolipin (CL) is an important component of the inner mitochondrial membrane where it constitutes about 20% of the total lipid composition. It is essential for the optimal function of numerous enzymes that are involved in mitochondrial energy metabolism. (Wikipedia) Cardiolipin biosynthesis occurs mainly in the mitochondria, but there also exists an alternative synthesis route for CDP-diacylglycerol that takes place in the endoplasmic reticulum. This second route may supplement this pathway. All membrane-localized enzymes are coloured dark green in the image. First, dihydroxyacetone phosphate (or glycerone phosphate) from glycolysis is used by the cytosolic enzyme glycerol-3-phosphate dehydrogenase [NAD(+)] to synthesize sn-glycerol 3-phosphate. Second, the mitochondrial outer membrane enzyme glycerol-3-phosphate acyltransferase esterifies an acyl-group to the sn-1 position of sn-glycerol 3-phosphate to form 1-acyl-sn-glycerol 3-phosphate (lysophosphatidic acid or LPA). Third, the enzyme 1-acyl-sn-glycerol-3-phosphate acyltransferase converts LPA into phosphatidic acid (PA or 1,2-diacyl-sn-glycerol 3-phosphate) by esterifying an acyl-group to the sn-2 position of the glycerol backbone. PA is then transferred to the inner mitochondrial membrane to continue cardiolipin synthesis. Fourth, magnesium-dependent phosphatidate cytidylyltransferase catalyzes the conversion of PA into CDP-diacylglycerol. Fifth, CDP-diacylglycerol--glycerol-3-phosphate 3-phosphatidyltransferase synthesizes phosphatidylglycerophosphate (PGP). Sixth, phosphatidylglycerophosphatase and protein-tyrosine phosphatase dephosphorylates PGP to form phosphatidylglycerol (PG). Last, cardiolipin synthase catalyzes the synthesis of cardiolipin by transferring a phosphatidyl group from a second CDP-diacylglycerol to PG. It requires a divalent metal cation cofactor.

## Reactions
1. NADH + Dihydroxyacetone phosphate + Hydrogen Ion => NAD + Glycerol 3-phosphate; enzyme: Glycerol-3-phosphate dehydrogenase [NAD(+)], cytoplasmic (GPD1)
2. Docosahexaenoyl-CoA + Glycerol 3-phosphate => Coenzyme A + LPA(22:6(4Z,7Z,10Z,13Z,16Z,19Z)/0:0); enzyme: Glycerol-3-phosphate acyltransferase 1, mitochondrial (GPAM)
3. Clupanodonoyl-CoA + LPA(22:6(4Z,7Z,10Z,13Z,16Z,19Z)/0:0) => Coenzyme A + PA(22:6(4Z,7Z,10Z,13Z,16Z,19Z)/22:5(7Z,10Z,13Z,16Z,19Z)); enzyme: 1-acyl-sn-glycerol-3-phosphate acyltransferase epsilon (AGPAT5)
4. Cytidine triphosphate + PA(22:6(4Z,7Z,10Z,13Z,16Z,19Z)/22:5(7Z,10Z,13Z,16Z,19Z)) => Pyrophosphate + CDP-DG(22:6(4Z,7Z,10Z,13Z,16Z,19Z)/22:5(7Z,10Z,13Z,16Z,19Z)); enzyme: Phosphatidate cytidylyltransferase 2 (CDS2); EC 2.7.7.41
5. Glycerol 3-phosphate + CDP-DG(22:6(4Z,7Z,10Z,13Z,16Z,19Z)/22:5(7Z,10Z,13Z,16Z,19Z)) => Cytidine monophosphate + PGP(22:6(4Z,7Z,10Z,13Z,16Z,19Z)/22:5(7Z,10Z,13Z,16Z,19Z)); enzyme: CDP-diacylglycerol--glycerol-3-phosphate 3-phosphatidyltransferase, mitochondrial (PGS1); EC 2.7.8.5
6. Water + PGP(22:6(4Z,7Z,10Z,13Z,16Z,19Z)/22:5(7Z,10Z,13Z,16Z,19Z)) => PG(22:6(4Z,7Z,10Z,13Z,16Z,19Z)/22:5(7Z,10Z,13Z,16Z,19Z)) + Phosphate; enzyme: Phosphatidylglycerophosphatase and protein-tyrosine phosphatase 1 (PTPMT1)
7. PG(22:6(4Z,7Z,10Z,13Z,16Z,19Z)/22:5(7Z,10Z,13Z,16Z,19Z)) + CDP-DG(22:6(4Z,7Z,10Z,13Z,16Z,19Z)/22:6(4Z,7Z,10Z,13Z,16Z,19Z)) => Cytidine monophosphate + CL(22:6(4Z,7Z,10Z,13Z,16Z,19Z)/22:5(7Z,10Z,13Z,16Z,19Z)/22:6(4Z,7Z,10Z,13Z,16Z,19Z)/22:6(4Z,7Z,10Z,13Z,16Z,19Z)); enzyme: Cardiolipin synthase (CRLS1)

## Linked pathways
Glycolysis via Dihydroxyacetone phosphate

## Proteins
Phosphatidate cytidylyltransferase 2 (CDS2, O95674); Cardiolipin synthase (CRLS1, Q9UJA2); CDP-diacylglycerol--glycerol-3-phosphate 3-phosphatidyltransferase, mitochondrial (PGS1, Q32NB8); Glycerol-3-phosphate acyltransferase 1, mitochondrial (GPAM, Q9HCL2); Glycerol-3-phosphate dehydrogenase [NAD(+)], cytoplasmic (GPD1, P21695); Phosphatidylglycerophosphatase and protein-tyrosine phosphatase 1 (PTPMT1, Q8WUK0); 1-acyl-sn-glycerol-3-phosphate acyltransferase epsilon (AGPAT5, Q9NUQ2)

## Metabolites
CDP-DG(22:6(4Z,7Z,10Z,13Z,16Z,19Z)/22:5(7Z,10Z,13Z,16Z,19Z)); CDP-DG(22:6(4Z,7Z,10Z,13Z,16Z,19Z)/22:6(4Z,7Z,10Z,13Z,16Z,19Z)); CL(22:6(4Z,7Z,10Z,13Z,16Z,19Z)/22:5(7Z,10Z,13Z,16Z,19Z)/22:6(4Z,7Z,10Z,13Z,16Z,19Z)/22:6(4Z,7Z,10Z,13Z,16Z,19Z)); Clupanodonoyl-CoA; Coenzyme A; Cytidine monophosphate; Cytidine triphosphate; Dihydroxyacetone phosphate; Docosahexaenoyl-CoA; Glycerol 3-phosphate; Hydrogen Ion; LPA(22:6(4Z,7Z,10Z,13Z,16Z,19Z)/0:0); NAD; NADH; PA(22:6(4Z,7Z,10Z,13Z,16Z,19Z)/22:5(7Z,10Z,13Z,16Z,19Z)); PG(22:6(4Z,7Z,10Z,13Z,16Z,19Z)/22:5(7Z,10Z,13Z,16Z,19Z)); PGP(22:6(4Z,7Z,10Z,13Z,16Z,19Z)/22:5(7Z,10Z,13Z,16Z,19Z)); Phosphate; Pyrophosphate; Water

## References
PMID 16678169, PMID 21173190, PMID 22409430, PMID 18238778, PMID 16460752, PMID 24549054, PMID 7772607, PMID 14702039, PMID 17974005